A KEGG organism pathway
Organism: Streptococcus equi subsp. zooepidemicus ATCC 35246 (Prokaryotes > Bacteria > Bacilli > Streptococcus)
Projected from a reference pathway through KEGG orthologs, so not all of it need apply to this organism.

## Reaction sequence 1
Step 1: Dimethylallyl diphosphate + Isopentenyl diphosphate => Geranyl diphosphate. Dimethylallyl diphosphate + Isopentenyl diphosphate <=> Diphosphate + Geranyl diphosphate (R01658, EC 2.5.1.1). Catalysed by geranylgeranyl diphosphate synthase, type II: ggpS (SeseC_00747).
Step 2: Geranyl diphosphate + Isopentenyl diphosphate => trans,trans-Farnesyl diphosphate. Geranyl diphosphate + Isopentenyl diphosphate <=> Diphosphate + trans,trans-Farnesyl diphosphate (R02003, EC 2.5.1.10). Catalysed by geranylgeranyl diphosphate synthase, type II: ggpS.
Step 3: trans,trans-Farnesyl diphosphate + Isopentenyl diphosphate => Geranylgeranyl diphosphate. trans,trans-Farnesyl diphosphate + Isopentenyl diphosphate <=> Diphosphate + Geranylgeranyl diphosphate (R02061, EC 2.5.1.29). Catalysed by geranylgeranyl diphosphate synthase, type II: ggpS.

## Reaction sequence 2 (genes listed for only part of it)
Step 1: Acetyl-CoA <=> Acetoacetyl-CoA. 2 Acetyl-CoA <=> CoA + Acetoacetyl-CoA (R00238, EC 2.3.1.9). Catalysed by acetyl-CoA C-acetyltransferase: SeseC_01800, atoB (SeseC_01935).
Step 2: Acetoacetyl-CoA + Acetyl-CoA => (S)-3-Hydroxy-3-methylglutaryl-CoA. (S)-3-Hydroxy-3-methylglutaryl-CoA + CoA <=> Acetyl-CoA + H2O + Acetoacetyl-CoA (R01978, EC 2.3.3.10). Catalysed by hydroxymethylglutaryl-CoA synthase: pksG (SeseC_01421).
Step 3: (S)-3-Hydroxy-3-methylglutaryl-CoA => (R)-Mevalonate. Reaction R02082. No gene is listed for this step.
Step 4: (R)-Mevalonate => (R)-5-Phosphomevalonate. ATP + (R)-Mevalonate <=> ADP + (R)-5-Phosphomevalonate (R02245, EC 2.7.1.36). Catalysed by mevalonate kinase: mvk (SeseC_01427).
Step 5: (R)-5-Phosphomevalonate => (R)-5-Diphosphomevalonate. ATP + (R)-5-Phosphomevalonate <=> ADP + (R)-5-Diphosphomevalonate (R03245, EC 2.7.4.2). Catalysed by phosphomevalonate kinase: SeseC_01425.
Step 6: (R)-5-Diphosphomevalonate => Isopentenyl diphosphate. ATP + (R)-5-Diphosphomevalonate <=> ADP + Orthophosphate + Isopentenyl diphosphate + CO2 (R01121, EC 4.1.1.33). Catalysed by diphosphomevalonate decarboxylase: mvaD (SeseC_01426).
Step 7: Isopentenyl diphosphate <=> Dimethylallyl diphosphate (R01123, EC 5.3.3.2). Catalysed by isopentenyl-diphosphate Delta-isomerase: idi (SeseC_01423).

## Further reactions
(S)-3-Hydroxy-3-methylglutaryl-CoA <=> (R)-Mevalonate. (R)-Mevalonate + CoA + 2 NAD+ <=> (S)-3-Hydroxy-3-methylglutaryl-CoA + 2 NADH + 2 H+ (R02081, EC 1.1.1.88). Catalysed by hydroxymethylglutaryl-CoA reductase: SeseC_01422.
4-(Cytidine 5'-diphospho)-2-C-methyl-D-erythritol => 2-Phospho-4-(cytidine 5'-diphospho)-2-C-methyl-D-erythritol. 4-(Cytidine 5'-diphospho)-2-C-methyl-D-erythritol + ATP <=> 2-Phospho-4-(cytidine 5'-diphospho)-2-C-methyl-D-erythritol + ADP (R05634, EC 2.7.1.148). Catalysed by 4-diphosphocytidyl-2-C-methyl-D-erythritol kinase: ispE (SeseC_00097).
trans,trans-Farnesyl diphosphate => di-trans,poly-cis-Undecaprenyl diphosphate. trans,trans-Farnesyl diphosphate + 8 Isopentenyl diphosphate <=> di-trans,poly-cis-Undecaprenyl diphosphate + 8 Diphosphate (R06447, EC 2.5.1.31). Catalysed by undecaprenyl diphosphate synthase: uppS (SeseC_02401).

This pathway is Terpenoid backbone biosynthesis - Streptococcus equi subsp. zooepidemicus ATCC 35246.
KEGG pathway sezo00900
Class: Metabolism > Metabolism of terpenoids and polyketides

Terpenoids, also known as isoprenoids, are a large class of natural products consisting of isoprene (C5) units. There are two biosynthetic pathways, the mevalonate pathway and the non-mevalonate pathway or the MEP/DOXP pathway, for the terpenoid building blocks: isopentenyl diphosphate (IPP) and dimethylallyl diphosphate (DMAPP). The action of prenyltransferases then generates higher-order building blocks: geranyl diphosphate (GPP), farsenyl diphosphate (FPP), and geranylgeranyl diphosphate (GGPP), which are the precursors of monoterpenoids (C10), sesquiterpenoids (C15), and diterpenoids (C20), respectively. Condensation of these building blocks gives rise to the precursors of sterols (C30) and carotenoids (C40). The MEP/DOXP pathway is absent in higher animals and fungi, but in green plants the MEP/DOXP and mevalonate pathways co-exist in separate cellular compartments. The MEP/DOXP pathway, operating in the plastids, is responsible for the formation of essential oil monoterpenes and linalyl acetate, some sesquiterpenes, diterpenes, and carotenoids and phytol. The mevalonate pathway, operating in the cytosol, gives rise to triterpenes, sterols, and most sesquiterpenes.

## Modules complete in this genome
C10-C20 isoprenoid biosynthesis, bacteria (M00364)
